Metabolic pathways - Paracoccus alcaliphilus (part 4 of 8)
KEGG pathway palp01100
Organism: Paracoccus alcaliphilus (Prokaryotes > Bacteria > Alphaproteobacteria > Paracoccus)
Genes are placed on KEGG's reference pathway by orthology. The organism may not use every step.

Histidine biosynthesis, PRPP => histidine (module M00026, partly present):
5. N-(5'-Phospho-D-1'-ribulosylformimino)-5-amino-1-(5''-phospho-D-ribosyl)-4-imidazolecarboxamide <=> D-erythro-1-(Imidazol-4-yl)glycerol 3-phosphate. N-(5'-Phospho-D-1'-ribulosylformimino)-5-amino-1-(5''-phospho-D-ribosyl)-4-imidazolecarboxamide + L-Glutamine <=> D-erythro-1-(Imidazol-4-yl)glycerol 3-phosphate + 1-(5'-Phosphoribosyl)-5-amino-4-imidazolecarboxamide + L-Glutamate (R04558, EC 4.3.2.10). Catalysed by imidazole glycerol-phosphate synthase subunit HisF: hisF (JHW40_10785); imidazole glycerol-phosphate synthase subunit HisH: hisH (JHW40_10450).
6. D-erythro-1-(Imidazol-4-yl)glycerol 3-phosphate <=> 3-(Imidazol-4-yl)-2-oxopropyl phosphate. D-erythro-1-(Imidazol-4-yl)glycerol 3-phosphate <=> 3-(Imidazol-4-yl)-2-oxopropyl phosphate + H2O (R03457, EC 4.2.1.19). Catalysed by imidazoleglycerol-phosphate dehydratase: hisB (JHW40_10455).
7. 3-(Imidazol-4-yl)-2-oxopropyl phosphate <=> L-Histidinol phosphate. L-Histidinol phosphate + 2-Oxoglutarate <=> 3-(Imidazol-4-yl)-2-oxopropyl phosphate + L-Glutamate (R03243, EC 2.6.1.9). Catalysed by histidinol-phosphate aminotransferase: JHW40_11615, JHW40_18105.
8. L-Histidinol phosphate <=> L-Histidinol. Reaction R03013. No gene is listed for this step.
9. L-Histidinol <=> L-Histidinal. L-Histidinol + NAD+ <=> L-Histidinal + NADH + H+ (R03012, EC 1.1.1.23). Catalysed by histidinol dehydrogenase: hisD (JHW40_17475).
10. L-Histidinal <=> L-Histidine. L-Histidinal + H2O + NAD+ <=> L-Histidine + NADH + H+ (R01163, EC 1.1.1.23). Catalysed by histidinol dehydrogenase: hisD.

KDO2-lipid A biosynthesis, Raetz pathway, LpxL-LpxM type (module M00060, partly present):
1. UDP-N-acetyl-alpha-D-glucosamine <=> UDP-3-O-(3-hydroxytetradecanoyl)-N-acetylglucosamine. (3R)-3-Hydroxytetradecanoyl-[acyl-carrier protein] + UDP-N-acetyl-alpha-D-glucosamine <=> Acyl-carrier protein + UDP-3-O-(3-hydroxytetradecanoyl)-N-acetylglucosamine (R04567, EC 2.3.1.129). Catalysed by UDP-N-acetylglucosamine acyltransferase: lpxA (JHW40_13100).
2. UDP-3-O-(3-hydroxytetradecanoyl)-N-acetylglucosamine <=> UDP-3-O-(3-hydroxytetradecanoyl)-D-glucosamine. UDP-3-O-(3-hydroxytetradecanoyl)-N-acetylglucosamine + H2O <=> UDP-3-O-(3-hydroxytetradecanoyl)-D-glucosamine + Acetate (R04587, EC 3.5.1.108). Catalysed by UDP-3-O-[3-hydroxymyristoyl] N-acetylglucosamine deacetylase: JHW40_07320.
3. UDP-3-O-(3-hydroxytetradecanoyl)-D-glucosamine <=> UDP-2,3-bis(3-hydroxytetradecanoyl)glucosamine. UDP-3-O-(3-hydroxytetradecanoyl)-D-glucosamine + (3R)-3-Hydroxytetradecanoyl-[acyl-carrier protein] <=> UDP-2,3-bis(3-hydroxytetradecanoyl)glucosamine + Acyl-carrier protein (R04550, EC 2.3.1.191). Catalysed by UDP-3-O-[3-hydroxymyristoyl] glucosamine N-acyltransferase: JHW40_16025.
4. UDP-2,3-bis(3-hydroxytetradecanoyl)glucosamine <=> Lipid X. UDP-2,3-bis(3-hydroxytetradecanoyl)glucosamine + H2O <=> UMP + Lipid X (R04549, EC 3.6.1.54). Catalysed by UDP-2,3-diacylglucosamine hydrolase: lpxI (JHW40_13105).
5. UDP-2,3-bis(3-hydroxytetradecanoyl)glucosamine + Lipid X <=> Lipid A disaccharide. UDP-2,3-bis(3-hydroxytetradecanoyl)glucosamine + Lipid X <=> UDP + Lipid A disaccharide (R04606, EC 2.4.1.182). Catalysed by lipid-A-disaccharide synthase: lpxB (JHW40_13110).
6. Lipid A disaccharide <=> 2,3,2'3'-Tetrakis(3-hydroxytetradecanoyl)-D-glucosaminyl-1,6-beta-D-glucosamine 1,4'-bisphosphate. ATP + Lipid A disaccharide <=> ADP + 2,3,2'3'-Tetrakis(3-hydroxytetradecanoyl)-D-glucosaminyl-1,6-beta-D-glucosamine 1,4'-bisphosphate (R04657, EC 2.7.1.130). Catalysed by tetraacyldisaccharide 4'-kinase: JHW40_00425.
7. 2,3,2'3'-Tetrakis(3-hydroxytetradecanoyl)-D-glucosaminyl-1,6-beta-D-glucosamine 1,4'-bisphosphate <=> 3-Deoxy-D-manno-octulosonyl-lipid IV(A). 2,3,2'3'-Tetrakis(3-hydroxytetradecanoyl)-D-glucosaminyl-1,6-beta-D-glucosamine 1,4'-bisphosphate + CMP-3-deoxy-D-manno-octulosonate <=> 3-Deoxy-D-manno-octulosonyl-lipid IV(A) + CMP (R04658, EC 2.4.99.12). Catalysed by 3-deoxy-D-manno-octulosonic-acid transferase: JHW40_00420, JHW40_07085.
8. 3-Deoxy-D-manno-octulosonyl-lipid IV(A) <=> KDO2-lipid IVA. 3-Deoxy-D-manno-octulosonyl-lipid IV(A) + CMP-3-deoxy-D-manno-octulosonate <=> KDO2-lipid IVA + CMP (R05074, EC 2.4.99.13). Catalysed by 3-deoxy-D-manno-octulosonic-acid transferase: JHW40_00420, JHW40_07085.
9. KDO2-lipid IVA <=> Lauroyl-KDO2-lipid IV(A). Dodecanoyl-[acyl-carrier protein] + KDO2-lipid IVA <=> Lauroyl-KDO2-lipid IV(A) + Acyl-carrier protein (R05146, EC 2.3.1.241). Catalysed by Kdo2-lipid IVA lauroyltransferase/acyltransferase: JHW40_15040.
10. Lauroyl-KDO2-lipid IV(A) <=> KDO2-lipid A. Reaction R05075. No gene is listed for this step.

Riboflavin biosynthesis, plants and bacteria, GTP => riboflavin/FMN/FAD (module M00125, partly present):
1. GTP <=> 2,5-Diamino-6-(5-phospho-D-ribosylamino)pyrimidin-4(3H)-one. GTP + 4 H2O <=> Formate + 2,5-Diamino-6-(5-phospho-D-ribosylamino)pyrimidin-4(3H)-one + 2 Orthophosphate (R00425, EC 3.5.4.25). Catalysed by GTP cyclohydrolase II: ribA (JHW40_04560); 3,4-dihydroxy 2-butanone 4-phosphate synthase / GTP cyclohydrolase II: ribB (JHW40_17260).
2. 2,5-Diamino-6-(5-phospho-D-ribosylamino)pyrimidin-4(3H)-one <=> 5-Amino-6-(5'-phosphoribosylamino)uracil. 2,5-Diamino-6-(5-phospho-D-ribosylamino)pyrimidin-4(3H)-one + H2O <=> 5-Amino-6-(5'-phosphoribosylamino)uracil + Ammonia (R03459, EC 3.5.4.26). Catalysed by diaminohydroxyphosphoribosylaminopyrimidine deaminase / 5-amino-6-(5-phosphoribosylamino)uracil reductase: ribD (JHW40_17285).
3. 5-Amino-6-(5'-phosphoribosylamino)uracil <=> 5-Amino-6-(5'-phospho-D-ribitylamino)uracil. 5-Amino-6-(5'-phospho-D-ribitylamino)uracil + NADP+ <=> 5-Amino-6-(5'-phosphoribosylamino)uracil + NADPH + H+ (R03458, EC 1.1.1.193). Catalysed by diaminohydroxyphosphoribosylaminopyrimidine deaminase / 5-amino-6-(5-phosphoribosylamino)uracil reductase: ribD.
4. 5-Amino-6-(5'-phospho-D-ribitylamino)uracil <=> 5-Amino-6-(1-D-ribitylamino)uracil. Reaction R07280. No gene is listed for this step.
5. New starting compound: D-Ribulose 5-phosphate <=> L-3,4-Dihydroxybutan-2-one 4-phosphate. D-Ribulose 5-phosphate <=> L-3,4-Dihydroxybutan-2-one 4-phosphate + Formate (R07281, EC 4.1.99.12). Catalysed by 3,4-dihydroxy 2-butanone 4-phosphate synthase / GTP cyclohydrolase II: ribB.
6. 5-Amino-6-(1-D-ribitylamino)uracil + L-3,4-Dihydroxybutan-2-one 4-phosphate <=> 6,7-Dimethyl-8-(D-ribityl)lumazine. 5-Amino-6-(1-D-ribitylamino)uracil + L-3,4-Dihydroxybutan-2-one 4-phosphate <=> 6,7-Dimethyl-8-(D-ribityl)lumazine + 2 H2O + Orthophosphate (R04457, EC 2.5.1.78). Catalysed by 6,7-dimethyl-8-ribityllumazine synthase: JHW40_15155, JHW40_17255.
7. 6,7-Dimethyl-8-(D-ribityl)lumazine <=> Riboflavin. 2 6,7-Dimethyl-8-(D-ribityl)lumazine <=> Riboflavin + 5-Amino-6-(1-D-ribitylamino)uracil (R00066, EC 2.5.1.9). Catalysed by riboflavin synthase: JHW40_17265.
8. Riboflavin <=> FMN. ATP + Riboflavin <=> ADP + FMN (R00549, EC 2.7.1.26). Catalysed by riboflavin kinase / FMN adenylyltransferase: JHW40_10855.
9. FMN <=> FAD. ATP + FMN <=> Diphosphate + FAD (R00161, EC 2.7.7.2). Catalysed by riboflavin kinase / FMN adenylyltransferase: JHW40_10855.

Formaldehyde assimilation, serine pathway (module M00346, partly present):
1. Glycine <=> L-Serine. Reaction R00945 (JHW40_00770, JHW40_16630), as in step 1 of module M00140.
2. L-Serine <=> Hydroxypyruvate. Reaction R00588 (JHW40_15345), as in step 7 of module M00532.
3. Hydroxypyruvate <=> D-Glycerate. Reaction R01388 (JHW40_09675, JHW40_06685), as in step 8 of module M00532.
4. D-Glycerate <=> 2-Phospho-D-glycerate. D-Glycerate + ATP <=> 2-Phospho-D-glycerate + ADP (R08572, EC 2.7.1.165). Catalysed by glycerate 2-kinase: JHW40_08400, JHW40_18525.
5. 2-Phospho-D-glycerate <=> Phosphoenolpyruvate. Reaction R00658 (eno), as in step 9 of module M00001.
6. Phosphoenolpyruvate <=> Oxaloacetate. Reaction R00345. No gene is listed for this step.
7. Oxaloacetate <=> (S)-Malate. Reaction R00342 (mdh), as in step 10 of module M00009.
8. (S)-Malate <=> L-Malyl-CoA. ATP + (S)-Malate + CoA <=> ADP + Orthophosphate + L-Malyl-CoA (R01256, EC 6.2.1.9). Catalysed by malate-CoA ligase subunit alpha: sucD (JHW40_18550); malate-CoA ligase subunit beta: JHW40_18545.
9. L-Malyl-CoA <=> Glyoxylate. Reaction R00473 (JHW40_15150, JHW40_18530), as in step 10 of module M00373.
10. Glyoxylate <=> Glycine. Reaction R00588 (JHW40_15345), as in step 7 of module M00532.

Heme biosynthesis, plants and bacteria, glutamate => heme (module M00121, partly present):
1. L-Glutamate <=> L-Glutamyl-tRNA(Glu). tRNA(Glu) + L-Glutamate + ATP <=> L-Glutamyl-tRNA(Glu) + Diphosphate + AMP (R05578, EC 6.1.1.17). Catalysed by glutamyl-tRNA synthetase: JHW40_15265, JHW40_17540.
2. L-Glutamyl-tRNA(Glu) <=> (S)-4-Amino-5-oxopentanoate. Reaction R04109. No gene is listed for this step.
3. (S)-4-Amino-5-oxopentanoate <=> 5-Aminolevulinate. Reaction R02272. No gene is listed for this step.
4. 5-Aminolevulinate <=> Porphobilinogen. 2 5-Aminolevulinate <=> Porphobilinogen + 2 H2O (R00036, EC 4.2.1.24). Catalysed by porphobilinogen synthase: hemB (JHW40_06855).
5. Porphobilinogen <=> Hydroxymethylbilane. 4 Porphobilinogen + H2O <=> Hydroxymethylbilane + 4 Ammonia (R00084, EC 2.5.1.61). Catalysed by hydroxymethylbilane synthase: hemC (JHW40_15580).
6. Hydroxymethylbilane <=> Uroporphyrinogen III. Hydroxymethylbilane <=> Uroporphyrinogen III + H2O (R03165, EC 4.2.1.75). Catalysed by uroporphyrinogen-III synthase: JHW40_00390.
7. Uroporphyrinogen III <=> Coproporphyrinogen III. Uroporphyrinogen III <=> Coproporphyrinogen III + 4 CO2 (R03197, EC 4.1.1.37). Catalysed by uroporphyrinogen decarboxylase: JHW40_15585.
8. Coproporphyrinogen III <=> Protoporphyrinogen IX. Coproporphyrinogen III + Oxygen <=> Protoporphyrinogen IX + 2 CO2 + 2 H2O (R03220, EC 1.3.3.3). Catalysed by coproporphyrinogen III oxidase: hemF (JHW40_15605). Alternatively: Coproporphyrinogen III + 2 S-Adenosyl-L-methionine <=> Protoporphyrinogen IX + 2 CO2 + 2 L-Methionine + 2 5'-Deoxyadenosine (R06895, EC 1.3.98.3). Catalysed by oxygen-independent coproporphyrinogen III oxidase: hemN (JHW40_08955).
9. Protoporphyrinogen IX <=> Protoporphyrin. Reaction R03222 or R09489 or R12605. No gene is listed for this step.
10. Protoporphyrin <=> Heme. Protoporphyrin + Fe2+ <=> Heme + 2 H+ (R00310, EC 4.98.1.1). Catalysed by protoporphyrin/coproporphyrin ferrochelatase: JHW40_06365.

C5 isoprenoid biosynthesis, non-mevalonate pathway (module M00096, partly present):
1. D-Glyceraldehyde 3-phosphate + Pyruvate <=> 1-Deoxy-D-xylulose 5-phosphate. Pyruvate + D-Glyceraldehyde 3-phosphate <=> 1-Deoxy-D-xylulose 5-phosphate + CO2 (R05636, EC 2.2.1.7). Catalysed by 1-deoxy-D-xylulose-5-phosphate synthase: JHW40_00690.
2. 1-Deoxy-D-xylulose 5-phosphate <=> 2-C-Methyl-D-erythritol 4-phosphate. 2-C-Methyl-D-erythritol 4-phosphate + NADP+ <=> 1-Deoxy-D-xylulose 5-phosphate + NADPH + H+ (R05688, EC 1.1.1.267). Catalysed by 1-deoxy-D-xylulose-5-phosphate reductoisomerase: JHW40_16100.
3. 2-C-Methyl-D-erythritol 4-phosphate <=> 4-(Cytidine 5'-diphospho)-2-C-methyl-D-erythritol. 2-C-Methyl-D-erythritol 4-phosphate + CTP <=> 4-(Cytidine 5'-diphospho)-2-C-methyl-D-erythritol + Diphosphate (R05633, EC 2.7.7.60). Catalysed by 2-C-methyl-D-erythritol 4-phosphate cytidylyltransferase / 2-C-methyl-D-erythritol 2,4-cyclodiphosphate synthase: JHW40_13145.
4. 4-(Cytidine 5'-diphospho)-2-C-methyl-D-erythritol <=> 2-Phospho-4-(cytidine 5'-diphospho)-2-C-methyl-D-erythritol. 4-(Cytidine 5'-diphospho)-2-C-methyl-D-erythritol + ATP <=> 2-Phospho-4-(cytidine 5'-diphospho)-2-C-methyl-D-erythritol + ADP (R05634, EC 2.7.1.148). Catalysed by 4-diphosphocytidyl-2-C-methyl-D-erythritol kinase: JHW40_06045.
5. 2-Phospho-4-(cytidine 5'-diphospho)-2-C-methyl-D-erythritol <=> 2-C-Methyl-D-erythritol 2,4-cyclodiphosphate. 2-Phospho-4-(cytidine 5'-diphospho)-2-C-methyl-D-erythritol <=> 2-C-Methyl-D-erythritol 2,4-cyclodiphosphate + CMP (R05637, EC 4.6.1.12). Catalysed by 2-C-methyl-D-erythritol 4-phosphate cytidylyltransferase / 2-C-methyl-D-erythritol 2,4-cyclodiphosphate synthase: JHW40_13145.
6. 2-C-Methyl-D-erythritol 2,4-cyclodiphosphate <=> 1-Hydroxy-2-methyl-2-butenyl 4-diphosphate. 2-C-Methyl-D-erythritol 2,4-cyclodiphosphate + 2 Reduced ferredoxin <=> 1-Hydroxy-2-methyl-2-butenyl 4-diphosphate + H2O + 2 Oxidized ferredoxin (R08689, EC 1.17.7.1). Catalysed by (E)-4-hydroxy-3-methylbut-2-enyl-diphosphate synthase: ispG (JHW40_16945). Alternatively: 1-Hydroxy-2-methyl-2-butenyl 4-diphosphate + H2O + Oxidized flavodoxin <=> 2-C-Methyl-D-erythritol 2,4-cyclodiphosphate + Reduced flavodoxin (R10859, EC 1.17.7.3). Catalysed by (E)-4-hydroxy-3-methylbut-2-enyl-diphosphate synthase: ispG.
7. 1-Hydroxy-2-methyl-2-butenyl 4-diphosphate <=> Isopentenyl diphosphate. 1-Hydroxy-2-methyl-2-butenyl 4-diphosphate + 2 Reduced ferredoxin + 2 H+ <=> Isopentenyl diphosphate + 2 Oxidized ferredoxin + H2O (R05884, EC 1.17.7.4). Catalysed by 4-hydroxy-3-methylbut-2-en-1-yl diphosphate reductase: ispH (JHW40_06735).
8. Isopentenyl diphosphate <=> Dimethylallyl diphosphate. Reaction R01123. No gene is listed for this step.

Pimeloyl-ACP biosynthesis, BioC-BioH pathway, malonyl-ACP => pimeloyl-ACP (module M00572, partly present):
1. Malonyl-[acyl-carrier protein] <=> Malonyl-[acp] methyl ester. Reaction R09543. No gene is listed for this step.
2. Malonyl-[acp] methyl ester <=> 3-Ketoglutaryl-[acp] methyl ester. Malonyl-[acp] methyl ester + Malonyl-[acyl-carrier protein] <=> 3-Ketoglutaryl-[acp] methyl ester + CO2 + Acyl-carrier protein (R10115, EC 2.3.1.179, 2.3.1.41). Catalysed by 3-oxoacyl-[acyl-carrier-protein] synthase I: fabB, JHW40_22245; 3-oxoacyl-[acyl-carrier-protein] synthase II: fabF.
3. 3-Ketoglutaryl-[acp] methyl ester <=> 3-Hydroxyglutaryl-[acp] methyl ester. 3-Ketoglutaryl-[acp] methyl ester + NADPH + H+ <=> 3-Hydroxyglutaryl-[acp] methyl ester + NADP+ (R10116, EC 1.1.1.100). Catalysed by 3-oxoacyl-[acyl-carrier protein] reductase: JHW40_05210, fabG.
4. 3-Hydroxyglutaryl-[acp] methyl ester <=> Enoylglutaryl-[acp] methyl ester. 3-Hydroxyglutaryl-[acp] methyl ester <=> Enoylglutaryl-[acp] methyl ester + H2O (R10117, EC 4.2.1.59). Catalysed by 3-hydroxyacyl-[acyl-carrier-protein] dehydratase: fabZ.
5. Enoylglutaryl-[acp] methyl ester <=> Glutaryl-[acp] methyl ester. Enoylglutaryl-[acp] methyl ester + NADPH + H+ <=> Glutaryl-[acp] methyl ester + NADP+ (R10118, EC 1.3.1.10). Catalysed by enoyl-[acyl-carrier protein] reductase I: JHW40_00990, fabI.
6. Glutaryl-[acp] methyl ester <=> 3-Ketopimeloyl-[acp] methyl ester. Glutaryl-[acp] methyl ester + Malonyl-[acyl-carrier protein] <=> 3-Ketopimeloyl-[acp] methyl ester + CO2 + Acyl-carrier protein (R10119, EC 2.3.1.179, 2.3.1.41). Catalysed by 3-oxoacyl-[acyl-carrier-protein] synthase I: fabB, JHW40_22245; 3-oxoacyl-[acyl-carrier-protein] synthase II: fabF.
7. 3-Ketopimeloyl-[acp] methyl ester <=> 3-Hydroxypimeloyl-[acp] methyl ester. 3-Ketopimeloyl-[acp] methyl ester + NADPH + H+ <=> 3-Hydroxypimeloyl-[acp] methyl ester + NADP+ (R10120, EC 1.1.1.100). Catalysed by 3-oxoacyl-[acyl-carrier protein] reductase: JHW40_05210, fabG.
8. 3-Hydroxypimeloyl-[acp] methyl ester <=> Enoylpimeloyl-[acp] methyl ester. 3-Hydroxypimeloyl-[acp] methyl ester <=> Enoylpimeloyl-[acp] methyl ester + H2O (R10121, EC 4.2.1.59). Catalysed by 3-hydroxyacyl-[acyl-carrier-protein] dehydratase: fabZ.
9. Enoylpimeloyl-[acp] methyl ester <=> Pimeloyl-[acyl-carrier protein] methyl ester. Enoylpimeloyl-[acp] methyl ester + NADPH + H+ <=> Pimeloyl-[acyl-carrier protein] methyl ester + NADP+ (R10122, EC 1.3.1.10). Catalysed by enoyl-[acyl-carrier protein] reductase I: JHW40_00990, fabI.
10. Pimeloyl-[acyl-carrier protein] methyl ester <=> Pimeloyl-[acyl-carrier protein]. Reaction R09725. No gene is listed for this step.

De novo pyrimidine biosynthesis, glutamine (+ PRPP) => UMP (module M00051, partly present):
1. L-Glutamine <=> Carbamoyl phosphate. 2 ATP + L-Glutamine + HCO3- + H2O <=> 2 ADP + Orthophosphate + L-Glutamate + Carbamoyl phosphate (R00575, EC 6.3.5.5). Catalysed by carbamoyl-phosphate synthase large subunit: carB (JHW40_05530); carbamoyl-phosphate synthase small subunit: carA (JHW40_07605).
2. Carbamoyl phosphate <=> N-Carbamoyl-L-aspartate. Carbamoyl phosphate + L-Aspartate <=> Orthophosphate + N-Carbamoyl-L-aspartate (R01397, EC 2.1.3.2). Catalysed by aspartate carbamoyltransferase catalytic subunit: JHW40_18135.
3. N-Carbamoyl-L-aspartate <=> (S)-Dihydroorotate. (S)-Dihydroorotate + H2O <=> N-Carbamoyl-L-aspartate (R01993, EC 3.5.2.3). Catalysed by dihydroorotase: pyrC (JHW40_07430), pyrC (JHW40_18140), JHW40_20915.
4. (S)-Dihydroorotate <=> Orotate. (S)-Dihydroorotate + Quinone <=> Orotate + Hydroquinone (R01868, EC 1.3.5.2). Catalysed by dihydroorotate dehydrogenase: JHW40_15075.
5. Orotate + 5-Phospho-alpha-D-ribose 1-diphosphate <=> Orotidine 5'-phosphate. Orotidine 5'-phosphate + Diphosphate <=> Orotate + 5-Phospho-alpha-D-ribose 1-diphosphate (R01870, EC 2.4.2.10). Catalysed by orotate phosphoribosyltransferase: JHW40_07425.
6. Orotidine 5'-phosphate <=> UMP. Orotidine 5'-phosphate <=> UMP + CO2 (R00965, EC 4.1.1.23). Catalysed by orotidine-5'-phosphate decarboxylase: pyrF (JHW40_07930).

Leucine degradation, leucine => acetoacetate + acetyl-CoA (module M00036, partly present):
1. L-Leucine <=> 4-Methyl-2-oxopentanoate. L-Leucine + 2-Oxoglutarate <=> 4-Methyl-2-oxopentanoate + L-Glutamate (R01090, EC 2.6.1.42). Catalysed by branched-chain amino acid aminotransferase: JHW40_05860.
2. 4-Methyl-2-oxopentanoate + Enzyme N6-(lipoyl)lysine => [Dihydrolipoyllysine-residue (2-methylpropanoyl)transferase] S-(3-methylbutanoyl)dihydrolipoyllysine. Reaction R07601 then R07602. No gene is listed for this step.
3. [Dihydrolipoyllysine-residue (2-methylpropanoyl)transferase] S-(3-methylbutanoyl)dihydrolipoyllysine <=> 3-Methylbutanoyl-CoA + Enzyme N6-(dihydrolipoyl)lysine. Reaction R04097. No gene is listed for this step.
4. Enzyme N6-(dihydrolipoyl)lysine <=> Enzyme N6-(lipoyl)lysine. Reaction R07618 (lpdA), as in step 6 of module M00009.
5. From the product of step 3: 3-Methylbutanoyl-CoA <=> 3-Methylcrotonyl-CoA. 3-Methylbutanoyl-CoA + FAD <=> 3-Methylcrotonyl-CoA + FADH2 (R04095, EC 1.3.8.4). Catalysed by isovaleryl-CoA dehydrogenase: JHW40_00800.
6. 3-Methylcrotonyl-CoA <=> 3-Methylglutaconyl-CoA. ATP + 3-Methylcrotonyl-CoA + HCO3- <=> ADP + Orthophosphate + 3-Methylglutaconyl-CoA (R04138, EC 6.4.1.4). Catalysed by 3-methylcrotonyl-CoA carboxylase alpha subunit: JHW40_00810; 3-methylcrotonyl-CoA carboxylase beta subunit: JHW40_00805.
7. 3-Methylglutaconyl-CoA <=> (S)-3-Hydroxy-3-methylglutaryl-CoA. (S)-3-Hydroxy-3-methylglutaryl-CoA <=> 3-Methylglutaconyl-CoA + H2O (R02085, EC 4.2.1.18). Catalysed by methylglutaconyl-CoA hydratase: JHW40_00820.
8. (S)-3-Hydroxy-3-methylglutaryl-CoA <=> Acetoacetate. (S)-3-Hydroxy-3-methylglutaryl-CoA <=> Acetyl-CoA + Acetoacetate (R01360, EC 4.1.3.4). Catalysed by hydroxymethylglutaryl-CoA lyase: JHW40_00815.

F420 biosynthesis, archaea (module M00378, partly present):
1. 5-Amino-6-(1-D-ribitylamino)uracil <=> 5-Amino-5-(4-hydroxybenzyl)-6-(D-ribitylimino)-5,6-dihydrouracil. 5-Amino-6-(1-D-ribitylamino)uracil + L-Tyrosine + S-Adenosyl-L-methionine <=> 5-Amino-5-(4-hydroxybenzyl)-6-(D-ribitylimino)-5,6-dihydrouracil + Iminoglycine + L-Methionine + 5'-Deoxyadenosine (R12161, EC 2.5.1.147). Catalysed by FO synthase: cofH (JHW40_21090), cofG (JHW40_21095).
2. 5-Amino-5-(4-hydroxybenzyl)-6-(D-ribitylimino)-5,6-dihydrouracil <=> 7,8-Didemethyl-8-hydroxy-5-deazariboflavin. 5-Amino-5-(4-hydroxybenzyl)-6-(D-ribitylimino)-5,6-dihydrouracil + S-Adenosyl-L-methionine <=> 7,8-Didemethyl-8-hydroxy-5-deazariboflavin + Ammonia + L-Methionine + 5'-Deoxyadenosine (R12162, EC 4.3.1.32). Catalysed by FO synthase: cofH, cofG.
3. New starting compound: (2S)-2-Phospholactate <=> (2S)-Lactyl-2-diphospho-5'-guanosine. (2S)-2-Phospholactate + GTP <=> (2S)-Lactyl-2-diphospho-5'-guanosine + Diphosphate (R09397, EC 2.7.7.68). Catalysed by 2-phospho-L-lactate/phosphoenolpyruvate guanylyltransferase: cofC (JHW40_21080).
4. (2S)-Lactyl-2-diphospho-5'-guanosine + 7,8-Didemethyl-8-hydroxy-5-deazariboflavin <=> Coenzyme F420-0. 7,8-Didemethyl-8-hydroxy-5-deazariboflavin + (2S)-Lactyl-2-diphospho-5'-guanosine <=> Coenzyme F420-0 + GMP (R09398, EC 2.7.8.28). Catalysed by LPPG:FO 2-phospho-L-lactate transferase: JHW40_21085.
5. Coenzyme F420-0 <=> Coenzyme F420-1. Coenzyme F420-0 + GTP + L-Glutamate <=> Coenzyme F420-1 + GDP + Orthophosphate (R09399, EC 6.3.2.31). Catalysed by coenzyme F420-0:L-glutamate ligase / coenzyme F420-1:gamma-L-glutamate ligase: cofE (JHW40_21075).
6. Coenzyme F420-1 <=> Coenzyme F420. Coenzyme F420-1 + GTP + L-Glutamate <=> Coenzyme F420 + GDP + Orthophosphate (R09400, EC 6.3.2.34). Catalysed by coenzyme F420-0:L-glutamate ligase / coenzyme F420-1:gamma-L-glutamate ligase: cofE.

Pyridoxal phosphate biosynthesis, erythrose-4P => pyridoxal-P (module M00124, partly present):
1. D-Erythrose 4-phosphate <=> 4-Phospho-D-erythronate. Reaction R01825. No gene is listed for this step.
2. 4-Phospho-D-erythronate <=> 2-Oxo-3-hydroxy-4-phosphobutanoate. Reaction R04210. No gene is listed for this step.
3. 2-Oxo-3-hydroxy-4-phosphobutanoate <=> O-Phospho-4-hydroxy-L-threonine. O-Phospho-4-hydroxy-L-threonine + 2-Oxoglutarate <=> 2-Oxo-3-hydroxy-4-phosphobutanoate + L-Glutamate (R05085, EC 2.6.1.52). Catalysed by phosphoserine aminotransferase: JHW40_03870.
4. O-Phospho-4-hydroxy-L-threonine <=> 2-Amino-3-oxo-4-phosphonooxybutyrate. O-Phospho-4-hydroxy-L-threonine + NAD+ <=> 2-Amino-3-oxo-4-phosphonooxybutyrate + NADH + H+ (R05681, EC 1.1.1.262). Catalysed by 4-hydroxythreonine-4-phosphate dehydrogenase: pdxA (JHW40_17655).
5. 2-Amino-3-oxo-4-phosphonooxybutyrate <=> 3-Amino-2-oxopropyl phosphate. 2-Amino-3-oxo-4-phosphonooxybutyrate <=> 3-Amino-2-oxopropyl phosphate + CO2 (R07406, EC 1.1.1.262). Catalysed by 4-hydroxythreonine-4-phosphate dehydrogenase: pdxA.
6. 3-Amino-2-oxopropyl phosphate <=> Pyridoxine phosphate. 3-Amino-2-oxopropyl phosphate + 1-Deoxy-D-xylulose 5-phosphate <=> Pyridoxine phosphate + Orthophosphate + 2 H2O (R05838, EC 2.6.99.2). Catalysed by pyridoxine 5-phosphate synthase: JHW40_06050.
7. Pyridoxine phosphate <=> Pyridoxal phosphate. Pyridoxine phosphate + Oxygen <=> Hydrogen peroxide + Pyridoxal phosphate (R00278, EC 1.4.3.5). Catalysed by pyridoxamine 5'-phosphate oxidase: pdxH (JHW40_15500).

Betaine degradation, bacteria, betaine => pyruvate (module M00975, partly present):
1. Betaine <=> N,N-Dimethylglycine. Betaine + NADH + H+ + Oxygen <=> N,N-Dimethylglycine + NAD+ + Formaldehyde + H2O (R13016, EC 1.14.13.251). Catalysed by glycine betaine monooxygenase A: JHW40_19975; glycine betaine monooxygenase B: JHW40_19970.
2. N,N-Dimethylglycine <=> Sarcosine. Reaction R01564 or R01565 or R13028. No gene is listed for this step.
3. Sarcosine <=> Glycine. Sarcosine + H2O + Oxygen <=> Glycine + Formaldehyde + Hydrogen peroxide (R00610, EC 1.5.3.1). Catalysed by sarcosine oxidase, subunit alpha: JHW40_00570, JHW40_00780; sarcosine oxidase, subunit beta: JHW40_00585, JHW40_00790; sarcosine oxidase, subunit delta: JHW40_00575, JHW40_00785; sarcosine oxidase, subunit gamma: JHW40_00565, soxG (JHW40_00775). Alternatively: Sarcosine + Tetrahydrofolate + Oxygen <=> Glycine + 5,10-Methylenetetrahydrofolate + Hydrogen peroxide (R12967, EC 1.5.3.24). Catalysed by sarcosine oxidase, subunit alpha: JHW40_00570, JHW40_00780; sarcosine oxidase, subunit beta: JHW40_00585, JHW40_00790; sarcosine oxidase, subunit delta: JHW40_00575, JHW40_00785; sarcosine oxidase, subunit gamma: JHW40_00565, soxG.
4. Glycine <=> L-Serine. Reaction R00945 (JHW40_00770, JHW40_16630), as in step 1 of module M00140.
5. L-Serine <=> Pyruvate. L-Serine <=> Pyruvate + Ammonia (R00220, EC 4.3.1.17, 4.3.1.19). Catalysed by L-serine dehydratase: JHW40_00765, JHW40_16225; threonine dehydratase: ilvA (JHW40_13985), JHW40_15340, eutB (JHW40_22405).

Thiamine biosynthesis, prokaryotes, AIR (+ DXP/glycine) => TMP/TPP (module M00895, partly present):
1. Sulfur-carrier protein <=> Adenylyl-[sulfur-carrier protein]. Reaction R07459. No gene is listed for this step.
2. Adenylyl-[sulfur-carrier protein] <=> Thiocarboxy-[sulfur-carrier protein]. Reaction R07461. No gene is listed for this step.
3. New starting compound: Glycine <=> Iminoglycine. Glycine + Oxygen <=> Iminoglycine + Hydrogen peroxide (R07463, EC 1.4.3.19). Catalysed by glycine oxidase: JHW40_05510, JHW40_16705.
4. 1-Deoxy-D-xylulose 5-phosphate + Iminoglycine + Thiocarboxy-[sulfur-carrier protein] <=> 2-[(2R,5Z)-2-Carboxy-4-methylthiazol-5(2H)-ylidene]ethyl phosphate. 1-Deoxy-D-xylulose 5-phosphate + Iminoglycine + Thiocarboxy-[sulfur-carrier protein] <=> 2-[(2R,5Z)-2-Carboxy-4-methylthiazol-5(2H)-ylidene]ethyl phosphate + Sulfur-carrier protein + 2 H2O (R10247, EC 2.8.1.10). Catalysed by thiazole synthase: JHW40_16695.
5. 2-[(2R,5Z)-2-Carboxy-4-methylthiazol-5(2H)-ylidene]ethyl phosphate <=> 2-(2-Carboxy-4-methylthiazol-5-yl)ethyl phosphate. Reaction R09977. No gene is listed for this step.
6. New starting compound: Aminoimidazole ribotide <=> 4-Amino-2-methyl-5-(phosphooxymethyl)pyrimidine. Aminoimidazole ribotide + S-Adenosyl-L-methionine <=> 4-Amino-2-methyl-5-(phosphooxymethyl)pyrimidine + 5'-Deoxyadenosine + L-Methionine + Formate + CO (R03472, EC 4.1.99.17). Catalysed by phosphomethylpyrimidine synthase: thiC (JHW40_16710).
7. 4-Amino-2-methyl-5-(phosphooxymethyl)pyrimidine <=> 4-Amino-5-hydroxymethyl-2-methylpyrimidine diphosphate. ATP + 4-Amino-2-methyl-5-(phosphooxymethyl)pyrimidine <=> ADP + 4-Amino-5-hydroxymethyl-2-methylpyrimidine diphosphate (R04509, EC 2.7.4.7). Catalysed by hydroxymethylpyrimidine/phosphomethylpyrimidine kinase: thiD (JHW40_11720).
8. 4-Amino-5-hydroxymethyl-2-methylpyrimidine diphosphate + 2-(2-Carboxy-4-methylthiazol-5-yl)ethyl phosphate <=> Thiamin monophosphate. 4-Amino-5-hydroxymethyl-2-methylpyrimidine diphosphate + 2-(2-Carboxy-4-methylthiazol-5-yl)ethyl phosphate <=> Thiamin monophosphate + Diphosphate + CO2 (R10712, EC 2.5.1.3). Catalysed by thiamine-phosphate pyrophosphorylase: JHW40_07800, JHW40_16690.
9. Thiamin monophosphate <=> Thiamin diphosphate. Reaction R00617. No gene is listed for this step.

Methylcitrate cycle (module M00982, partly present):
1. Oxaloacetate + Propanoyl-CoA <=> 2-Methylcitrate. Reaction R00931. No gene is listed for this step.
2. 2-Methylcitrate <=> 2-Methyl-trans-aconitate. Reaction R11263. No gene is listed for this step.
3. 2-Methyl-trans-aconitate <=> (Z)-But-2-ene-1,2,3-tricarboxylate. Reaction R11264. No gene is listed for this step.
4. (Z)-But-2-ene-1,2,3-tricarboxylate <=> (2S,3R)-3-Hydroxybutane-1,2,3-tricarboxylate. (2S,3R)-3-Hydroxybutane-1,2,3-tricarboxylate <=> (Z)-But-2-ene-1,2,3-tricarboxylate + H2O (R04425, EC 4.2.1.99). Catalysed by aconitate hydratase A / 2-methylisocitrate dehydratase: acnA.
5. (2S,3R)-3-Hydroxybutane-1,2,3-tricarboxylate <=> Succinate. (2S,3R)-3-Hydroxybutane-1,2,3-tricarboxylate <=> Pyruvate + Succinate (R00409, EC 4.1.3.30). Catalysed by isocitrate/methylisocitrate lyase: JHW40_21990.
6. Succinate <=> Fumarate. Reaction R02164 (JHW40_16565, JHW40_16545, sdhC, sdhD), as in step 8 of module M00009.
7. Fumarate <=> (S)-Malate. Reaction R01082 (fumC), as in step 9 of module M00009.
8. (S)-Malate <=> Oxaloacetate. Reaction R00342 (mdh), as in step 10 of module M00009.

Pyrimidine degradation, uracil => beta-alanine, thymine => 3-aminoisobutanoate (module M00046, partly present):
1. Uracil <=> 5,6-Dihydrouracil. Reaction R00978 or R00977. No gene is listed for this step.
2. 5,6-Dihydrouracil <=> 3-Ureidopropionate. 5,6-Dihydrouracil + H2O <=> 3-Ureidopropionate (R02269, EC 3.5.2.2). Catalysed by dihydropyrimidinase: hydA (JHW40_16055).
3. 3-Ureidopropionate <=> beta-Alanine. 3-Ureidopropionate + H2O <=> beta-Alanine + CO2 + Ammonia (R00905, EC 3.5.1.6). Catalysed by beta-ureidopropionase / N-carbamoyl-L-amino-acid hydrolase: JHW40_16050.
4. New starting compound: Thymine <=> (R)-5,6-Dihydrothymine. Reaction R01415 or R11026. No gene is listed for this step.
5. (R)-5,6-Dihydrothymine <=> (R)-3-Ureidoisobutyrate. (R)-5,6-Dihydrothymine + H2O <=> (R)-3-Ureidoisobutyrate (R03055, EC 3.5.2.2). Catalysed by dihydropyrimidinase: hydA.
6. (R)-3-Ureidoisobutyrate <=> (R)-3-Amino-2-methylpropanoate. (R)-3-Ureidoisobutyrate + H2O <=> (R)-3-Amino-2-methylpropanoate + CO2 + Ammonia (R04666, EC 3.5.1.6). Catalysed by beta-ureidopropionase / N-carbamoyl-L-amino-acid hydrolase: JHW40_16050.

Assimilatory sulfate reduction, sulfate => H2S (module M00176, partly present):
1. Sulfate <=> Adenylyl sulfate. ATP + Sulfate <=> Diphosphate + Adenylyl sulfate (R00529, EC 2.7.7.4). Catalysed by bifunctional enzyme CysN/CysC: cysN (JHW40_20785); sulfate adenylyltransferase subunit 2: cysD (JHW40_20780).
2. Adenylyl sulfate <=> 3'-Phosphoadenylyl sulfate. ATP + Adenylyl sulfate <=> ADP + 3'-Phosphoadenylyl sulfate (R00509, EC 2.7.1.25). Catalysed by bifunctional enzyme CysN/CysC: cysN.
3. 3'-Phosphoadenylyl sulfate <=> Sulfite. Thioredoxin + 3'-Phosphoadenylyl sulfate <=> Thioredoxin disulfide + Sulfite + Adenosine 3',5'-bisphosphate (R02021, EC 1.8.4.8). Catalysed by phosphoadenosine phosphosulfate reductase: JHW40_17010.
4. Sulfite <=> Hydrogen sulfide. Hydrogen sulfide + 3 NADP+ + 3 H2O <=> Sulfite + 3 NADPH + 3 H+ (R00858, EC 1.8.1.2). Catalysed by sulfite reductase (NADPH) hemoprotein beta-component: JHW40_17005.

Galactonate degradation, De Ley-Doudoroff pathway, galactonate => glycerate-3P (module M00552, partly present):
1. D-Galactonate <=> 2-Dehydro-3-deoxy-D-galactonate. Reaction R03033. No gene is listed for this step.
2. 2-Dehydro-3-deoxy-D-galactonate <=> 2-Dehydro-3-deoxy-6-phospho-D-galactonate. ATP + 2-Dehydro-3-deoxy-D-galactonate <=> ADP + 2-Dehydro-3-deoxy-6-phospho-D-galactonate (R03387, EC 2.7.1.58). Catalysed by 2-dehydro-3-deoxygalactonokinase: JHW40_04925, JHW40_20145.
3. 2-Dehydro-3-deoxy-6-phospho-D-galactonate <=> D-Glyceraldehyde 3-phosphate. 2-Dehydro-3-deoxy-6-phospho-D-galactonate <=> Pyruvate + D-Glyceraldehyde 3-phosphate (R01064, EC 4.1.2.21). Catalysed by 2-dehydro-3-deoxyphosphogalactonate aldolase: JHW40_20150.
4. D-Glyceraldehyde 3-phosphate <=> 3-Phospho-D-glyceroyl phosphate. Reaction R01061 (gap), as in step 3 of module M00165.
5. 3-Phospho-D-glyceroyl phosphate <=> 3-Phospho-D-glycerate. Reaction R01512 (JHW40_13395), as in step 2 of module M00165.

Galacturonate degradation, bacteria, galacturonate => pyruvate + glyceraldehyde-3P (module M00631, partly present):
1. D-Galacturonate <=> D-Tagaturonate (R01983, EC 5.3.1.12). Catalysed by glucuronate isomerase: uxaC.
2. D-Tagaturonate <=> D-Altronate. D-Altronate + NAD+ <=> D-Tagaturonate + NADH + H+ (R02555, EC 1.1.1.58). Catalysed by tagaturonate reductase: JHW40_09415.
3. D-Altronate <=> 2-Dehydro-3-deoxy-D-gluconate. Reaction R01540. No gene is listed for this step.
4. 2-Dehydro-3-deoxy-D-gluconate <=> 2-Dehydro-3-deoxy-6-phospho-D-gluconate. Reaction R01541 (JHW40_21415), as in step 4 of module M00061.
5. 2-Dehydro-3-deoxy-6-phospho-D-gluconate <=> Pyruvate + D-Glyceraldehyde 3-phosphate. Reaction R05605 (eda), as in step 5 of module M00061.

Phenylalanine biosynthesis, chorismate => phenylpyruvate => phenylalanine (module M00024, partly present):
1. Chorismate <=> Prephenate (R01715, EC 5.4.99.5). Catalysed by chorismate mutase: JHW40_06590.
2. Prephenate <=> Phenylpyruvate. Prephenate <=> Phenylpyruvate + H2O + CO2 (R01373, EC 4.2.1.51). Catalysed by prephenate dehydratase: JHW40_10535.
